One subsystem of AGORA2 Enterococcus faecium E2966, a genome-scale metabolic model of Enterococcus faecium E2966, version 2.01: 10 reactions and 10 genes.

1. 6-phospho-beta-galactosidase, EC 3.2.1.85
   Water + Lactose 6-phosphate <-> 6-Phospho-D-galactose + D-glucose  (cytosol)

2. 6-phospho-beta-galactosidase, EC 3.2.1.85
   Water + Lactose 6-phosphate <-> 6-Phospho-D-galactose + beta D-glucose  (cytosol)
   Genes: OKM_RS03510
   MetaNetX MNXR59466

3. galactose-6-phosphate isomerase, EC 5.3.1.26
   6-Phospho-D-galactose <-> D-Tagatose 6-phosphate  (cytosol)
   MetaNetX MNXR55526

4. b-galactosidase, EC 3.2.1.23
   Water + Lactose -> D-Galactose + D-glucose  (cytosol)
   Genes: OKM_RS13440 or OKM_RS16235 or OKM_RS13435
   MetaNetX MNXR93705

5. Galactokinase, EC 2.7.1.6
   ATP + D-Galactose -> ADP + D-galactopyranose 1-phosphate + proton  (cytosol)
   Genes: OKM_RS08855
   MetaNetX MNXR32659

6. Galactose-1-Phosphate Uridylyltransferase, EC 2.7.7.10, 2.7.7.64
   D-galactopyranose 1-phosphate + proton + UTP <-> Diphosphate + UDP-D-galactose(2-)  (cytosol)
   Genes: OKM_RS13910
   Rhea 14212; KEGG R00502; MetaNetX MNXR100014

7. UDPglucose 4-Epimerase, EC 5.1.3.2
   UDPglucose <-> UDP-D-galactose(2-)  (cytosol)
   Genes: OKM_RS08330 or OKM_RS13915
   KEGG R00291; MetaNetX MNXR105057

8. UDPglucose-Hexose-1-Phosphate Uridylyltransferase, EC 2.7.7.12
   D-galactopyranose 1-phosphate + UDPglucose <-> D-Glucose 1-phosphate + UDP-D-galactose(2-)  (cytosol)
   KEGG R00955; MetaNetX MNXR105090

9. UTP-Glucose-1-Phosphate Uridylyltransferase, EC 2.7.7.9
   D-Glucose 1-phosphate + proton + UTP <-> Diphosphate + UDPglucose  (cytosol)
   Genes: OKM_RS15025 or OKM_RS05550
   MetaNetX MNXR69105

10. Tagatose-bisphosphate aldolase, EC 4.1.2.40
   D-Tagatose 1,6-biphosphate <-> Dihydroxyacetone phosphate + Glyceraldehyde 3-phosphate  (cytosol)
   MetaNetX MNXR51075

Genes: OKM_RS03510, OKM_RS08855, OKM_RS13910, OKM_RS15025, OKM_RS05550, OKM_RS13440, OKM_RS16235, OKM_RS13435, OKM_RS08330, OKM_RS13915

Subsystem: Galactose metabolism